One subsystem of EC_HMR (SysBioChalmers/EnzymeConstrained_humanModels), a genome-scale metabolic model of Homo sapiens: 8 reactions.
The model file names no subsystems; reactions are grouped by the subsystem or pathway that their identifiers have in BiGG, VMH, KEGG or MetaCyc, so a group may be only a fragment of its pathway.

1. HMR_0865
   lc4Cer + UDP-galactose → G00038 + UDP  (cytosol)

2. HMR_0879
   paragloboside + UDP-galactose → nLc5Cer(G00051) + UDP  (cytosol)

3. HMR_0885
   type II A antigen + UDP-galactose → G00057 + UDP  (cytosol)

4. HMR_0892
   nLc7Cer + UDP-galactose → nLc8Cer + UDP  (cytosol)

5. HMR_0903
   G00072 + UDP-galactose → G00073 + UDP  (cytosol)

6. HMR 0907
   G00077 + UDP-galactose → iso-nLc8Cer + UDP  (cytosol)

7. UDP-Alpha-D-Galactose:Sphingosine 1-Beta-Galactosyltransferase
   sphingosine + UDP-galactose → psychosine + UDP  (cytosol)

8. (reversible)
   psychosine + UDP → sphingosine + UDP-galactose  (cytosol)

Subsystem: Glycosphingolipid biosynthesis-lacto and neolacto series